One subsystem of ecoli-GEM-notannoted (hongzhonglu/AlphaGEM), a genome-scale metabolic model of Escherichia coli str. K-12 substr. MG1655: 6 reactions and 9 genes.
The model file names no subsystems; reactions are grouped by the subsystem or pathway that their identifiers have in BiGG, VMH, KEGG or MetaCyc, so a group may be only a fragment of its pathway.

reaction | equation | compartment | EC | gene rule | PMID
glutaminase | H2O + L-Glutamine -> Ammonium + L-Glutamate | peroxisome | - | ansB [b2957] | -
glutaminase | H2O + L-Glutamine -> Ammonium + L-Glutamate | cytoplasm | - | glsA [b0485] or glsB [b1524] | -
Glutamate Decarboxylase | H+ + L-Glutamate -> CO2 + 4-Aminobutanoate | cytoplasm | - | gadA [b3517] or gadB [b1493] | -
glutamate dehydrogenase (NADP) | H2O + L-Glutamate + NADP+ <-> 2-Oxoglutarate + H+ + Ammonium + NADPH | cytoplasm | - | gdhA [b1761] or (gltD [b3213] and gltB [b3212]) | -
glutamate synthase (NADPH) | 2-Oxoglutarate + H+ + NADPH + L-Glutamine -> 2 L-Glutamate + NADP+ | cytoplasm | - | gltD [b3213] and gltB [b3212] | -
glutamine synthetase | Ammonium + L-Glutamate + ATP -> H+ + Phosphate + ADP + L-Glutamine | cytoplasm | - | glnA [b3870] | -

Genes: glsA, glsB, gadA, gadB, ansB, gdhA, gltD, gltB, glnA

Subsystem: Glutamate metabolism